One subsystem of AGORA 1.03 Clostridium tyrobutyricum DSM 2637 = ATCC 25755 = JCM 11008, a genome-scale metabolic model of Clostridium tyrobutyricum DSM 2637 = ATCC 25755 = JCM 11008: 17 reactions and 13 genes.

1. L-aspartate oxidase, EC 1.4.3.16, 1.4.3.2
   L-aspartate(1-) + H2O + O2 => Hydrogen peroxide + Ammonium + Oxaloacetate  (cytosol)
   Genes: g.207086.CDS.2582

2. L-aspartate oxidase, EC 1.5.99
   L-aspartate(1-) + Fumarate => H+ + Iminoaspartate + Succinate  (cytosol)

3. quinolinate synthase, EC 2.5.1.72
   Dihydroxyacetone phosphate + Iminoaspartate => 2 H2O + phosphate + quinolinate(2-)  (cytosol)
   Genes: 1121342.3.peg.1694

4. Nicotinate-Nucleotide Diphosphorylase (Carboxylating), EC 2.4.2.19
   2 H+ + 5-Phospho-alpha-D-ribose 1-diphosphate + quinolinate(2-) => CO2 + Nicotinate D-ribonucleotide + Diphosphate  (cytosol)
   Genes: 1121342.3.peg.1696

5. Nicotinate-Nucleotide Adenylyltransferase, EC 2.7.7.1, 2.7.7.18
   ATP + H+ + Nicotinate D-ribonucleotide => Deamino-NAD+ + Diphosphate  (cytosol)
   Genes: 1121342.3.peg.777

6. NAD synthase (nh3), EC 6.3.1.5, 6.3.5.1
   ATP + Deamino-NAD+ + Ammonium => AMP + H+ + NAD+ + Diphosphate  (cytosol)
   Genes: 1121342.3.peg.760

7. NAD Synthase (Glutamine-Hydrolysing), EC 6.3.5.1
   ATP + Deamino-NAD+ + L-glutamine + H2O => AMP + L-glutamate(1-) + H+ + NAD+ + Diphosphate  (cytosol)
   Genes: g.207086.CDS.1022

8. Nicotinate-nucleotide dimethylbenzimidazole phosphoribosyltransferase, EC 2.4.2.21
   5,6-Dimethylbenzimidazole + Nicotinate D-ribonucleotide => N1-(5-Phospho-alpha-D-ribosyl)-5,6-dimethylbenzimidazole + H+ + Nicotinate  (cytosol)
   Genes: g.207086.CDS.1549

9. NAPRTase, EC 2.4.2.11
   H+ + Nicotinate + 5-Phospho-alpha-D-ribose 1-diphosphate => Nicotinate D-ribonucleotide + Diphosphate  (cytosol)
   Genes: g.207086.CDS.188

10. nucleotide phosphatase, EC 2.4.2.1
   H+ + Nicotinate + alpha-D-Ribose 1-phosphate <=> Nicotinate D-ribonucleoside + phosphate  (cytosol)
   Genes: g.207086.CDS.2830

11. L-aspartate oxidase, EC 1.4.3.16
   L-aspartate(1-) + O2 => Hydrogen peroxide + H+ + Iminoaspartate  (cytosol)
   Genes: g.207086.CDS.2582

12. L-aspartate oxidase
   L-aspartate(1-) + FMN => Reduced FMN + H+ + Iminoaspartate  (cytosol)
   Genes: 1121342.3.peg.1695

13. NAD Kinase, EC 2.7.1.23
   ATP + NAD+ => ADP + H+ + NADP+  (cytosol)
   Genes: g.207086.CDS.234

14. NAD kinase (dTTP), EC 2.7.1.23
   dTTP + NAD+ => dTDP + H+ + NADP+  (cytosol)
   Genes: g.207086.CDS.234

15. nicotinamide-nucleotide adenylyltransferase, EC 2.7.7.1, 2.7.7.18
   ATP + H+ + NMN => NAD+ + Diphosphate  (cytosol)
   Genes: g.207086.CDS.238

16. NMN phosphatase
   ADP + H+ + NMN => ATP + N-Ribosylnicotinamide  (cytosol)
   Genes: g.207086.CDS.436

17. Purine-Nucleoside Phosphorylase, EC 2.4.2, 2.4.2.1
   phosphate + N-Ribosylnicotinamide <=> H+ + Nicotinamide + alpha-D-Ribose 1-phosphate  (cytosol)
   Genes: g.207086.CDS.2830

Subsystem: NAD metabolism